Xylan Metabolism in an organism or community that the file does not name
Subsystem of 504_or_mb1_mdr_rdr_dp_mb2_lib_bz_fix (JorgeAEP/JorgeEspejel_MasterThesis), a genome-scale metabolic model of an organism or community that the file does not name. It holds 4 reactions and 2 genes.
The model file names no subsystems; reactions are grouped by the subsystem or pathway that their identifiers have in BiGG, VMH, KEGG or MetaCyc, so a group may be only a fragment of its pathway.

- H2O + Xylan (4 backbone units, 1 glcur side chain) ⇌ D-Glucuronate + Xylotetraose in the cytosol. Alpha-glucuronidase, de-branching xylan, no gene assigned.
- 3 H2O + Xylotetraose ⇌ 4 D-Xylose in the cytosol. Exo-xylosidase, encoded by BJFLDI_04350 or BJFLDI_05649.
- 2 H2O + Xylotriose ⇌ 3 D-Xylose in the cytosol. Exo-xylosidase, encoded by BJFLDI_04350 or BJFLDI_05649.
- H2O + Xylobiose ⇌ 2 D-Xylose in the cytosol. Exo-xylosidase, encoded by BJFLDI_04350 or BJFLDI_05649.